AGORA2 Bifidobacterium asteroides PRL2011, a genome-scale metabolic model of Bifidobacterium asteroides PRL2011: subsystems with one or two reactions

- L-cysteinylglycine + Water → L-cysteine + Glycine in the cytosol. Alanyl Aminopeptidase (Cys-Gly) (EC 3.4.11.1, 3.4.11.2, 3.4.11.23, 3.4.13.-, 3.4.13.18), encoded by BAST_RS06200 or BAST_RS02220.
- L-cysteinylglycine + L-glutamate → Reduced glutathione + Water in the cytosol. Gamma-glutamyltransferase (EC 2.3.2.2), no gene assigned.
Subsystem: Glutathione metabolism

- Holocarboxylase (biotin covalent bound to Lys residue of apoC) + ATP + Bicarbonate → ADP + Carboxybiotin-carboxyl-carrier protein + proton + hydrogenphosphate in the cytosol. biotin-carboxyl-carrier-protein:carbon-dioxide ligase (ADP-forming), encoded by BAST_RS07330 and unknown gene and BAST_RS07330 and unknown gene.
Subsystem: Biotin metabolism

- 2-Carboxy-2,5-dihydro-5-oxofuran-2-acetate + proton → 5-Oxo-4,5-dihydrofuran-2-acetate + Carbon dioxide in the cytosol. 4-carboxymuconolactone decarboxylase (EC 4.1.1.44), encoded by BAST_RS08495 or BAST_RS08385 or BAST_RS05795.
Subsystem: Benzoate degradation

- Coproporphyrinogen III + 2 proton + O2 → 2 Carbon dioxide + 2 Water + Protoporphyrinogen IX in the cytosol. Coproporphyrinogen Oxidase (O2 Required) (EC 1.3.3.3), encoded by BAST_RS04375.
- Fe2+ + Protoporphyrin → 2 proton + Protoheme in the cytosol. Ferrochelatase, Cytosol, encoded by BAST_RS04185.
Subsystem: Heme synthesis

- dUTP + Water → dUMP + proton + Diphosphate in the cytosol. DUTP Diphosphatase (EC 3.6.1.-, 3.6.1.23, 3.6.1.9), encoded by BAST_RS03330.
- CMP + Water → Cytidine + hydrogenphosphate in the cytosol. 5-Nucleotidase (CMP) (EC 3.1.3.5, 3.1.3.91), no gene assigned.
Subsystem: Pyrimidine catabolism

- hydrogenphosphate + Sucrose ⇌ D-Fructose + D-Glucose 1-phosphate in the cytosol. Glucosyltransferase IV, reversible (EC 2.4.1.-), encoded by BAST_RS08290.
Subsystem: Lipopolysaccharide biosynthesis

- ATP + L-glutamate + tRNA (Glu) → AMP + L-Glutamyl-tRNA(Glu) + Diphosphate in the cytosol. Glutamyl-tRNA synthetase (EC 6.1.1.17), encoded by BAST_RS01515.
Subsystem: tRNA Charging

- 2-phosphonatoglycolate(3-) + Water → glycolate + hydrogenphosphate in the cytosol. Phosphoglycolate Phosphatase (EC 3.1.3.18), encoded by BAST_RS03830.
Subsystem: Glyoxylate and dicarboxylate metabolism

- Water + Diphosphate → proton + 2 hydrogenphosphate in the cytosol. Inorganic Diphosphatase (EC 3.6.1.1), encoded by BAST_RS07585.
Subsystem: Oxidative phosphorylation

- ATP + Lipoate ⇌ lipoyl-AMP(1-) + Diphosphate in the cytosol. RE1944 (EC 2.3.1.65), encoded by BAST_RS02075.
Subsystem: Lipoate metabolism

- dTDP-glucose(2-) → dTDP-4-dehydro-6-deoxy-alpha-D-glucose(2-) + Water in the cytosol. DTDPglucose 4, 6-Dehydratase (EC 4.2.1.46), encoded by BAST_RS01435.
Subsystem: Nucleotide sugar metabolism

- ATP + Thiamin → AMP + proton + Thiamine diphosphate in the cytosol. Thiamin Pyrophosphokinase (Ec 2.7.6.2), encoded by BAST_RS03025.
Subsystem: Thiamine metabolism

- Water + Peptide-L-methionine + Oxidized thioredoxin ⇌ Peptide-L-methionine (R)-S-oxide + Reduced thioredoxin in the cytosol. Peptide-methionine thioredoxin-disulfide S-oxidoreductase, encoded by BAST_RS03040.
Subsystem: Others

- proton + Nicotinamide adenine dinucleotide phosphate - reduced + Oxidized thioredoxin ⇌ Nicotinamide adenine dinucleotide phosphate + Reduced thioredoxin in the cytosol. Thioredoxin reductase (EC 1.8.1.9), encoded by BAST_RS08570.
Subsystem: Sulfur metabolism